Exchange and demand reactions in an organism or community that the file does not name
Subsystem of SRR9274985.asm1 (Gibbons-Lab/2021_microbiome_course_data), a genome-scale metabolic model of an organism or community that the file does not name. It holds 232 reactions.

Boundary reactions, cytosol, leaves the system: 2-Octaprenyl-6-hydroxyphenol; P-Cresol; Lipoate (protein bound).

Boundary reactions, extracellular space, both ways: (S)-Propane-1,2-diol; 1,5-Diaminopentane; 2,5-diketo-D-gluconate; 2-Aminoethylphosphonate; 2-Dehydro-D-gluconate; N 2 methyl 3 5 dinitrophenyl 4 methyl 3 5 dinitroaniline; 2 methylpropanoic acid; 2-Phosphoglycolate; N N bis 3 5 dinitrotolyl amine; 3 methylbutanoic acid; 3-Oxoadipate; 4-Aminobutanoate; 4-Amino-5-hydroxymethyl-2-methylpyrimidine; 4-Hydroxy-benzyl alcohol; 4-Hydroxybenzoate; Trans 4 Hydroxy L proline; 5'-deoxyribose; L-alanine-L-glutamate; Alpha L Arabinan; L-Cysteate; 3 hydroxy 5Z 8Z tetradecedienic acid; D-Arabitol; L Arabinitol; Acetoacetate; Acetaldehyde; N-Acetyl-D-glucosamine; N-Acetyl-D-mannosamine; N-Acetylneuraminate; R Acetoin; Acetamide; Adenine; 2-Oxoglutarate; Beta-Alanine; Ala L asp L; Ala L glu L; D-Alanine; L-Alanine; N-Acetyl-D-glucosamine(anhydrous)N-Acetylmuramic acid; L-Arabinose; Alpha-L-Arabinan (3 subunits); Arbutin 6-phosphate; Arbutin; L-Arginine; L-Ascorbate; L-Asparagine; Arsenite; L-Aspartate; Beta Alaninamide; Biotin; Benzyl alcohol; Calcium; Cellobiose; Cys Gly; Choline; Chsterol c; N,N'-diacetylchitobiose; Citrate; Chloride; CO2; Carbon monoxide; Coenzyme A; Co2+; Creatine cytosol; L-Carnitine; Creatinine; Cytosine; Copper; L-Cysteine; Decanoate (n-C10:0); Dextrin; 4,5-dihydroxy-2,3-pentanedione; Deoxyribose; 1-deoxy-D-xylulose; Enterochelin; Ethanolamine; Fe2+; Iron (Fe3+); Fe(III)dicitrate; Ferrypyoverdine P putida KT2440 specific; Fe-enterobactin; Folate; D-Fructose; L-fuculose; Sn-Glycero-3-phosphocholine; Sn-Glycero-3-phosphoethanolamine; Glycerophosphoglycerol; Sn-Glycero-3-phospho-1-inositol; Glycerophosphoserine; Beta D-Galactose; D-Galactose; Galactomannan(n=4 repeat units mannose, alpha-1,4 man); Galactomannan(n=6 repeat units mannose, alpha-1,4 man); Galactitol; D-Glucosamine; Glycolaldehyde; D-Glucose; Alpha D-glucose; D-Glucarate; L-Glutamine; L-Glutamate; Beta-1,3/1,4-glucan (Barley, n=4, Glc beta1->3,4 Glc); Beta-1,3/1,4-glucan (Barley, n=6, Glc beta1->3,4 Glc); Glutarate; Gly asn L; Gly asp L; Glycine; Gly glu L; Gly pro L C7H12N2O3; D-Glyceraldehyde; Glycine betaine; Glycerol 3-phosphate; Glycerol; Glycolate; Reduced glutathione; Guanine; Hydrogen; H2O; Hydrogen sulfide; H+; Bicarbonate; Hexanesulfonate; 3-[(3aS,4S,5R,7aS)-5-hydroxy-7a-methyl-1-oxo-octahydro-1H-indene-4-carboxylate; L-Histidine; L-Homoserine; Hexanoate (n-C6:0); Hypoxanthine; Isobutanol; Isocitrate; Indole 3 acetaldehyde; L-Isoleucine; Indole 3 acetate; Myo-Inositol; Iron bound extracellular staphyloferrin A; Iron bound extracellular staphyloferrin B; Potassium; Lactose; L-Leucine; Lipoate; Laminaribiose; L-Lysine; D-Malate; L-Malate; Maltose; Maltoheptaose; Maltohexaose; Maltotriose; Maltotetraose; D-Mannose; Mannobiose (beta-1,4); Mannotriose (beta-1,4).

Boundary reactions, extracellular space, both ways: Melibiose; Methanol; Met L ala L C8H16N2O3S; D-Methionine; L-Methionine; L methionine R oxide; L Methionine S oxide; L-methionine-R-sulfoxide; L-Methionine Sulfoxide; Magnesium; S-Methyl-L-methionine; Manganese; D-Mannitol 1-phosphate; D-Mannitol; Molybdate; Methanesulfonate; Ammonium; Nitrite; Nitrate; O2; Octanoate (n-C8:0); Ornithine; Oxalate; Phenylacetaldehyde; Phenylethyl alcohol; Phenethylamine; L-Phenylalanine; Protoheme; Phosphate; Propionate (n-C3:0); Propanoyl phosphate; Diphosphate; L-Proline; Proline-histidine-glutamine tripeptide; Putrescine; Pyoverdine P putida specific; Raffinose; Ribitol; D-Ribose; Riboflavin C17H20N4O6; L-Rhamnose; Sulfur; Salmochelin-S4; Salmochelin-S4-Fe-III; D-Sorbitol; Selenate; D-Serine; L-Serine; Serine-glutamine-glycine tripeptide; Shikimate; Selenite; Sulfite; Sulfate; Spermidine; Staphyloferrin A; Staphyloferrin B; Sucrose; L-tartrate; Taurine; Tetrathionate; Thiamin; L-Threonine; 2 4 6 Trinitrotoluene; Trehalose; L-Tryptophan; Thiosulfate; L-Tyrosine; Undecaprenyl diphosphate; Undecaprenyl phosphate; Uracil; Urate; Urea; L-Valine; Xanthine; Xylotriose; D-Xylose; Xylan (4 backbone units, 1 glcur side chain); Xylobiose; Zinc.